Generated from BioCyc Pathway/Genome Database (streppneumo/isp): coenzyme A biosynthesis I (prokaryotic)
Organism: an organism or community that the file does not name
4 reactions.
The model file names no subsystems; reactions are grouped by the subsystem or pathway that their identifiers have in BiGG, VMH, KEGG or MetaCyc, so a group may be only a fragment of its pathway.

1. phosphopantothenate-cysteine ligase
   D-4'-phosphopantothenate: C9H15NO8P + L-cysteine: C3H7NO2S + CTP: C9H12N3O14P3 => H+: H + R-4'-phosphopantothenoyl-L-cysteine: C12H20N2O9PS + diphosphate: HO7P2 + cytidine-5'-monophosphate: C9H12N3O8P  (CCO-CYTOSOL)

2. N-[(R)-4'-Phosphopantothenoyl]-L-cysteine carboxy-lyase
   H+: H + R-4'-phosphopantothenoyl-L-cysteine: C12H20N2O9PS => 4'-phosphopantetheine: C11H21N2O7PS + CO2: CO2  (CCO-CYTOSOL)

3. ATP:pantetheine-4'-phosphate adenylyltransferase
   H+: H + 4'-phosphopantetheine: C11H21N2O7PS + ATP: C10H12N5O13P3 => dephospho-CoA: C21H33N7O13P2S + diphosphate: HO7P2  (CCO-CYTOSOL)

4. ATP:dephospho-CoA 3'-phosphotransferase
   dephospho-CoA: C21H33N7O13P2S + ATP: C10H12N5O13P3 => H+: H + coenzyme A: C21H32N7O16P3S + ADP: C10H12N5O10P2  (CCO-CYTOSOL)